SRR9219934.asm1 (Gibbons-Lab/2021_microbiome_course_data): Nucleotide Metabolism
Organism: an organism or community that the file does not name
47 reactions and 19 genes.
The model file names no subsystems; reactions are grouped by the subsystem or pathway that their identifiers have in BiGG, VMH, KEGG or MetaCyc, so a group may be only a fragment of its pathway.

1. Adenylate kinase (Inorganic triphosphate), EC 2.7.4.3
   AMP + Inorganic triphosphate <=> ADP + Diphosphate  (cytosol)
   Genes: k141_206_20

2. Adenylate kinase (Inorganic triphosphate)
   AMP + Inorganic triphosphate <=> ADP + Diphosphate  (cytosol)
   Genes: k141_206_20

3. NCAIR synthetase and NCAIR mutase
   5-amino-1-(5-phospho-D-ribosyl)imidazole + ATP + Bicarbonate => 5-amino-1-(5-phospho-D-ribosyl)imidazole-4-carboxylate + ADP + H+ + Phosphate  (cytosol)
   Genes: k141_154_11 and k141_154_12

4. ATP pyridoxal 5'-phosphotransferase
   ATP + Pyridoxamine => ADP + Pyridoxamine 5'-phosphate + H+  (cytosol)
   Genes: k141_194_150

5. Carbamate kinase
   ATP + CO2 + Ammonium => ADP + Carbamoyl phosphate + 2 H+  (cytosol)
   Genes: k141_165_111

6. Aspartate carbamoyltransferase
   L-Aspartate + Carbamoyl phosphate => N-Carbamoyl-L-aspartate + H+ + Phosphate  (cytosol)
   Genes: k141_35_28

7. DTTP cytidine 5'-phosphotransferase
   Cytidine + DTTP <=> CMP + DTDP + H+  (cytosol)
   Genes: k141_61_65

8. CTP synthase  NH3, EC 6.3.4.2
   ATP + Ammonium + UTP => ADP + CTP + 2 H+ + Phosphate  (cytosol)
   Genes: k141_165_216

9. Cytidine kinase (ATP)
   ATP + Cytidine => ADP + CMP + H+  (cytosol)
   Genes: k141_61_65

10. Cytidine kinase (GTP)
   Cytidine + GTP => CMP + GDP + H+  (cytosol)
   Genes: k141_61_65

11. Cytidylate kinase (dCMP,dGTP)
   Cytidine + DGTP <=> CMP + DGDP + H+  (cytosol)
   Genes: k141_61_65

12. DATP cytidine 5'-phosphotransferase
   Cytidine + DATP => CMP + DADP + H+  (cytosol)
   Genes: k141_61_65

13. DATP uridine 5'-phosphotransferase
   DATP + Uridine => DADP + UMP + H+  (cytosol)
   Genes: k141_61_65

14. DCTP cytidine 5'-phosphotransferase
   Cytidine + DCTP => CMP + DCDP + H+  (cytosol)
   Genes: k141_61_65

15. DGTP uridine 5'-phosphotransferase
   DGTP + Uridine => DGDP + UMP + H+  (cytosol)
   Genes: k141_61_65

16. Dihydoorotic acid dehydrogenase NAD
   (S)-Dihydroorotate + NAD+ => H+ + NADH + Orotate  (cytosol)
   Genes: k141_183_122

17. Deoxyribokinase
   ATP + Deoxyribose => 2-Deoxy-D-ribose 5-phosphate + ADP + H+  (cytosol)
   Genes: k141_73_87

18. DTTP uridine 5'-phosphotransferase
   DTTP + Uridine => DTDP + UMP + H+  (cytosol)
   Genes: k141_61_65

19. DUTP cytidine 5'-phosphotransferase
   Cytidine + DUTP => CMP + DUDP + H+  (cytosol)
   Genes: k141_61_65

20. DUTP diphosphatase
   DUTP + H2O => DUMP + Diphosphate + H+  (cytosol)
   Genes: k141_149_17

21. 5'-nucleotidase (dUMP)
   DUMP + H2O => Deoxyuridine + Phosphate  (cytosol)
   Genes: k141_2_111

22. Deoxyuridine phosphorylase
   Deoxyuridine + Phosphate <=> 2-Deoxy-D-ribose 1-phosphate + Uracil  (cytosol)
   Genes: k141_40_219 or k141_40_221

23. Purine-nucleoside phosphorylase (Deoxyadenosine)
   Deoxyadenosine + Phosphate <=> 2-Deoxy-D-ribose 1-phosphate + Adenine  (cytosol)
   Genes: k141_40_219

24. Purine-nucleoside phosphorylase (Deoxyguanosine)
   Deoxyguanosine + Phosphate <=> 2-Deoxy-D-ribose 1-phosphate + Guanine  (cytosol)
   Genes: k141_40_219

25. Purine-nucleoside phosphorylase (Deoxyinosine)
   Deoxyinosine + Phosphate <=> 2-Deoxy-D-ribose 1-phosphate + Hypoxanthine  (cytosol)
   Genes: k141_40_219

26. Purine-nucleoside phosphorylase (Inosine)
   Inosine + Phosphate <=> Hypoxanthine + Alpha-D-Ribose 1-phosphate  (cytosol)
   Genes: k141_40_219

27. Purine-nucleoside phosphorylase (Adenosine)
   Adenosine + Phosphate <=> Adenine + Alpha-D-Ribose 1-phosphate  (cytosol)
   Genes: k141_40_219

28. Purine-nucleoside phosphorylase (Xanthosine)
   Phosphate + Xanthosine <=> Alpha-D-Ribose 1-phosphate + Xanthine  (cytosol)
   Genes: k141_40_219

29. Pyrimidine-nucleoside phosphorylase (cytosine)
   Cytidine + Phosphate <=> Cytosine + Alpha-D-Ribose 1-phosphate  (cytosol)
   Genes: k141_40_221

30. DUTP uridine 5'-phosphotransferase
   DUTP + Uridine => DUDP + UMP + H+  (cytosol)
   Genes: k141_61_65

31. Glutamyl-tRNA synthetase
   ATP + L-Glutamate + TRNA (Glu) => AMP + L-Glutamyl-tRNA(Glu) + Diphosphate  (cytosol)
   Genes: k141_170_93

32. 5-Methylcytosine aminohydrolase, EC 3.5.4.1
   5-Methylcytosine + H2O + H+ => Ammonium + Thymine  (cytosol)
   Genes: k141_1_111 or k141_206_150

33. Nucleoside triphosphate pyrophosphorylase (ditp)
   DITP(4-) + H2O => DIMP C10H12N4O7P + Diphosphate + H+  (cytosol)
   Genes: k141_165_24

34. Nucleoside triphosphate pyrophosphorylase (xtp)
   H2O + XTP => Diphosphate + Xanthosine 5'-phosphate + H+  (cytosol)
   Genes: k141_165_24

35. Nucleoside triphosphate pyrophosphorylase (dgtp)
   DGTP + H2O => DGMP + Diphosphate + H+  (cytosol)
   Genes: k141_165_24

36. Nucleoside triphosphate pyrophosphorylase (gtp)
   GTP + H2O => GMP + Diphosphate + H+  (cytosol)
   Genes: k141_165_24

37. Nucleoside triphosphate pyrophosphorylase (utp)
   H2O + UTP => Diphosphate + UMP + H+  (cytosol)
   Genes: k141_165_24

38. Nucleoside triphosphate pyrophosphorylase (itp)
   H2O + ITP => IMP + Diphosphate + H+  (cytosol)
   Genes: k141_165_24

39. Purine-nucleoside phosphorylase (Guanosine)
   Guanosine + Phosphate => Guanine + Alpha-D-Ribose 1-phosphate  (cytosol)
   Genes: k141_40_219

40. Pyrimidine-nucleoside phosphorylase (uracil)
   Phosphate + Uridine => Alpha-D-Ribose 1-phosphate + Uracil  (cytosol)
   Genes: k141_40_221

41. UTP cytidine 5'-phosphotransferase
   Cytidine + UTP => CMP + UDP + H+  (cytosol)
   Genes: k141_61_65

42. DCTP uridine 5'-phosphotransferase
   DCTP + Uridine => DCDP + UMP + H+  (cytosol)
   Genes: k141_61_65

43. UTP uridine 5'-phosphotransferase
   Uridine + UTP => UDP + UMP + H+  (cytosol)
   Genes: k141_61_65

44. Uridine kinase (ATP:Uridine)
   ATP + Uridine => ADP + UMP + H+  (cytosol)
   Genes: k141_61_65

45. Uridine kinase (GTP:Uridine)
   GTP + Uridine => GDP + UMP + H+  (cytosol)
   Genes: k141_61_65

46. Uridine kinase (ITP:Uridine)
   ITP + Uridine => IDP + UMP + H+  (cytosol)
   Genes: k141_61_65

47. ITP cytidine 5'-phosphotransferase
   Cytidine + ITP => CMP + IDP + H+  (cytosol)
   Genes: k141_176_112

Genes: k141_206_20, k141_154_11, k141_154_12, k141_35_28, k141_194_150, k141_165_111, k141_61_65, k141_165_216, k141_183_122, k141_73_87, k141_40_219, k141_40_221, k141_149_17, k141_170_93, k141_1_111, k141_206_150, k141_2_111, k141_165_24, k141_176_112